AGORA2 Escherichia coli B171: Phenylalanine metabolism
Organism: Escherichia coli B171
35 reactions and 42 genes.

- 3-hydroxycinnamic acid + H+ + NADH + O2 → 2,3-dihydroxicinnamic acid + H2O + NAD+ in the cytosol. 3-hydroxycinnamate hydroxylase (EC 1.14.13.-), encoded by ECB171_RS26250.
- 2,3-dihydroxicinnamic acid + O2 → H+ + 2-hydroxy-6-ketononatrienedioate in the cytosol. 2,3-dihydroxycinnamate 1,2-dioxygenase (EC 1.13.11.16), encoded by ECB171_RS26245.
- H2O + 2-hydroxy-6-ketononatrienedioate → Fumarate + H+ + 2-Oxopent-4-enoate in the cytosol. 2-hydroxy-6-ketononotrienedioate hydrolase (EC 3.7.1.14), encoded by ECB171_RS26240.
- H2O + 2-Oxopent-4-enoate → 4-Hydroxy-2-oxopentanoate in the cytosol. 2-oxopent-4-enoate hydratase (EC 4.2.1.80), encoded by ECB171_RS26235 or WP_000160720.1.
- 4-Hydroxy-2-oxopentanoate → Acetaldehyde + Pyruvate in the cytosol. 4-hydroxy-2-oxopentanoate aldolase (EC 4.1.3.39), encoded by (ECB171_RS26225 or WP_001013499.1) or (ECB171_RS26225 or WP_001013499.1).
- 3-(3-hydroxy-phenyl)propionate + H+ + NADH + O2 → 3-(2,3-Dihydroxyphenyl)propanoate + H2O + NAD+ in the cytosol. 3-(3-hydroxy-phenyl)propionate hydroxylase (EC 1.14.13.-), encoded by ECB171_RS26250.
- 3-(2,3-Dihydroxyphenyl)propanoate + O2 → H+ + 2-Hydroxy-6-oxonona-2,4-diene-1,9-dioate in the cytosol. 2,3-dihydroxypheylpropionate 1,2-dioxygenase (EC 1.13.11.16), encoded by ECB171_RS26245.
- H2O + 2-Hydroxy-6-oxonona-2,4-diene-1,9-dioate → H+ + 2-Oxopent-4-enoate + Succinate in the cytosol. 2-hydroxy-6-ketonona-2,4-dienedioic acid hydrolase (EC 3.7.1.-), encoded by ECB171_RS26240.
- L-Arogenate + H+ → CO2 + H2O + L-phenylalanine in the cytosol. L-Arogenate hydro-lyase (EC 4.2.1.51), encoded by ECB171_RS05710.
- 2-Oxoglutarate + L-phenylalanine ⇌ L-glutamate + keto-phenylpyruvate in the cytosol. Phenylalanine Transaminase (EC 2.6.1.1, 2.6.1.42, 2.6.1.5, 2.6.1.57, 2.6.1.58, 2.6.1.9), encoded by ECB171_RS06520 or (unknown gene and ECB171_RS17245).
- L-Arogenate + 2-Oxoglutarate ⇌ L-glutamate + Prephenate in the cytosol. L-arogenate aminotransferase, encoded by WP_001297164.1 or ECB171_RS11395.
- L-Arogenate + Oxaloacetate ⇌ L-aspartate + Prephenate in the cytosol. L-arogenate:2-oxoglutarate aminotransferase (EC 2.6.1.57), encoded by ECB171_RS06520 or ECB171_RS16020.
- H+ + Prephenate → CO2 + H2O + keto-phenylpyruvate in the cytosol. prephenate dehydratase (EC 4.2.1.51), encoded by ECB171_RS25275 or ECB171_RS05710.
- O2 + keto-phenylpyruvate → 2-Hydroxyphenylacetate + CO2 in the cytosol. Phenylpyruvate:Oxygen Oxidoreductase (Hydroxylating, Decarboxylating) (EC 1.13.11.27), encoded by ECB171_RS05705 or ECB171_RS05705.
- H+ + L-phenylalanine → CO2 + 2-phenylethanamine in the cytosol. L-Phenylalanine Carboxy-Lyase (EC 4.1.1.28, 4.1.1.53), encoded by WP_001005579.1 or ECB171_RS20825.
- trans-Cinnamate + H+ + NADH + O2 → cis-3-(3-carboxyethenyl)-3,5-cyclohexadiene-1,2-diol + NAD+ in the cytosol. Cinnamate dioxygenase (EC 1.14.12.19, 1.14.12.-), encoded by ECB171_RS09545 or ECB171_RS09550.
- cis-3-(3-carboxyethenyl)-3,5-cyclohexadiene-1,2-diol + NAD+ → 2,3-dihydroxicinnamic acid + H+ + NADH in the cytosol. 2,3-dihydroxycinnamate dehydrogenase (EC 1.3.1.87), encoded by ECB171_RS09560.
- D-Erythrose 4-phosphate + H2O + Phosphoenolpyruvate → 2-Dehydro-3-deoxy-D-arabino-heptonate 7-phosphate + phosphate in the cytosol. 3-deoxy-D-arabino-heptulosonate 7-phosphate synthetase (EC 4.1.2.15), encoded by (ECB171_RS22700 or ECB171_RS25265 or ECB171_RS21350) and unknown genes.
- 2-Dehydro-3-deoxy-D-arabino-heptonate 7-phosphate → 3-Dehydroquinate + phosphate in the cytosol. 3-dehydroquinate synthase (EC 4.2.3.4), encoded by WP_000439850.1 or ECB171_RS07270.
- 3-Dehydroquinate → 3-Dehydroshikimate + H2O in the cytosol. 3-dehydroquinate dehydratase, irreversible (EC 4.2.1.10), encoded by ECB171_RS21415.
- 3-Dehydroshikimate + H+ + NADPH ⇌ NADP+ + Shikimate in the cytosol. shikimate dehydrogenase (EC 1.1.1.25), encoded by ECB171_RS25905 or ECB171_RS21420 or WP_000451238.1 or WP_000383460.1.
- NAD+ + Shikimate ⇌ 3-Dehydroshikimate + H+ + NADH in the cytosol. shikimate:NAD+ 3-oxidoreductase, encoded by WP_000383460.1.
- ATP + Shikimate → ADP + H+ + Shikimate 5-phosphate in the cytosol. shikimate kinase (EC 2.7.1.71), encoded by ECB171_RS07275 or ECB171_RS17520 or (WP_000818618.1 or WP_000362064.1 or WP_000193393.1).
- Phosphoenolpyruvate + Shikimate 5-phosphate ⇌ 5-O-(1-Carboxyvinyl)-3-phosphoshikimate + phosphate in the cytosol. 3-phosphoshikimate 1-carboxyvinyltransferase (EC 2.5.1.19), encoded by ECB171_RS15070.
- 5-O-(1-Carboxyvinyl)-3-phosphoshikimate → chorismate + phosphate in the cytosol. chorismate synthase (EC 4.2.3.5), encoded by ECB171_RS20130 or WP_000918470.1.
- chorismate → Prephenate in the cytosol. chorismate mutase (EC 5.4.99.5), no gene assigned.
- NADP+ + Quinate ⇌ 3-Dehydroquinate + H+ + NADPH in the cytosol. L-quinate:NADP+ 3-oxidoreductase, encoded by WP_000383460.1.
- NAD+ + Quinate ⇌ 3-Dehydroquinate + H+ + NADH in the cytosol. Quinate:NAD+ 5-oxidoreductase, encoded by WP_000383460.1.
- H+ + Melilotate + NADH + O2 → 3-(2,3-Dihydroxyphenyl)propanoate + H2O + NAD+ in the cytosol. Melilotate 3-monooxygenase (EC 1.14.13.4), encoded by ECB171_RS26250.
- H+ + NADH + O2 + Phenylpropanoate → cis-3-(3-carboxyethyl)-3,5-cyclohexadiene-1,2-diol + NAD+ in the cytosol. Phenylpropanoate Dioxygenase (EC 1.14.12.19), encoded by ECB171_RS09545 or ECB171_RS09550 or (ECB171_RS09555 and ECB171_RS09565).
- cis-3-(3-carboxyethyl)-3,5-cyclohexadiene-1,2-diol + NAD+ → 3-(2,3-Dihydroxyphenyl)propanoate + H+ + NADH in the cytosol. 2,3-dihydroxyphenylpropionate dehydrogenase (EC 1.3.1.87), encoded by ECB171_RS09560.
- H2O + NAD+ + phenylacetaldehyde → 2 H+ + NADH + phenylacetate in the cytosol. Phenylacetaldehyde:NAD+ Oxidoreductase Phenylalanine Metabolism Styrene Degradation (EC 1.2.1.5), encoded by ECB171_RS01550.
- ATP + CoA + phenylacetate → AMP + phenylacetyl-CoA(4-) + Diphosphate in the cytosol. Phenylacetate Coenzyme A Ligase (EC 6.2.1.30), encoded by ECB171_RS01615.
- H2O + O2 + phenylacetyl-CoA(4-) → cis-dihydrodiol derivative of phenylacetyl-CoA in the cytosol. predicted multicomponent oxygenase/reductase subunit for phenylacetic acid degradation (EC 1.14.13.149), no gene assigned.
- CoA + cis-dihydrodiol derivative of phenylacetyl-CoA + H2O → Acetyl-CoA + 3-hydroxyadipyl-CoA in the cytosol. Beta-ketoadipyl-CoA thiolase (EC 2.3.1.16), no gene assigned.